AGORA2 Bacillus cereus Rock1 15: Biotin metabolism
Organism: Bacillus cereus Rock1 15
20 reactions and 14 genes.

1. 8-amino-7-oxononanoate synthase, EC 2.3.1.47
   L-alanine + H+ + Pimeloyl-CoA <-> 8-Amino-7-oxononanoate + CO2 + CoA  (cytosol)

2. adenosylmethionine-8-amino-7-oxononanoate transaminase, EC 2.6.1.62
   8-Amino-7-oxononanoate + S-Adenosyl-L-methionine <-> S-Adenosyl-4-methylthio-2-oxobutanoate + 7,8-Diaminononanoate  (cytosol)
   Genes: 526982.3.2785.peg or 526982.3.5301.peg

3. dethiobiotin synthase, EC 6.3.3.3
   ATP + CO2 + 7,8-Diaminononanoate -> ADP + Dethiobiotin + 3 H+ + phosphate  (cytosol)
   Genes: 526982.3.5300.peg

4. Biotin synthase, EC 2.8.1.6
   S-Adenosyl-L-methionine + Dethiobiotin + Sulfur -> Biotin + 5-Deoxyadenosine + H+ + L-methionine  (cytosol)
   Genes: 526982.3.5296.peg

5. Biotin-amide amidohydrolase
   Biotin amide + H2O <-> Biotin + Ammonium  (cytosol)
   Genes: WP_001067758.1 or BCERE0018_RS10360 or BCERE0018_RS02045 or WP_000436702.1

6. Biotin-[Acetyl Coenzyme A-Carboxylase] Ligase, EC 6.2.1.11, 6.3.4.10, 6.3.4.11, 6.3.4.15, 6.3.4.9
   ATP + Biotin + H+ -> Biotinyl-5-AMP + Diphosphate  (cytosol)
   Genes: WP_000486749.1

7. biotin-[acetyl-CoA-carboxylase] ligase, irreversible, EC 6.2.1.11, 6.3.4.9, 6.3.4.10, 6.3.4.11, 6.3.4.15
   Biotinyl-5-AMP + Diphosphate -> ATP + Biotin + H+  (cytosol)
   Genes: WP_000486749.1

8. Holocarboxylase Synthestase (Biotin Protein Ligase)
   Apocarboxylase (Lys residue) + Biotinyl-5-AMP -> AMP + Holocarboxylase (biotin covalent bound to Lys residue of apoC) + H+  (cytosol)
   Genes: WP_000486749.1

9. biotin-carboxyl-carrier-protein:carbon-dioxide ligase (ADP-forming)
   Holocarboxylase (biotin covalent bound to Lys residue of apoC) + ATP + Bicarbonate -> ADP + Carboxybiotin-carboxyl-carrier protein + H+ + phosphate  (cytosol)
   Genes: (BCERE0018_RS19965 and BCERE0018_RS07195 and unknown gene and BCERE0018_RS19960) or WP_000196774.1

10. Biotinidase (Biotin), EC 3.5.1.12
   Biocytin + H2O -> Biotin + L-lysine  (cytosol)
   Genes: WP_000436702.1 or WP_001067758.1 or BCERE0018_RS02045 or BCERE0018_RS10360

11. Malonyl-CoA methyltransferase BioC, EC 2.1.1.197
   S-Adenosyl-L-methionine + Malonyl-CoA -> S-Adenosyl-L-homocysteine + Malonyl-CoA methyl ester  (cytosol)

12. Malonyl-CoA condensation catalyzed by FabH
   H+ + Malonyl-[acyl-carrier protein] + Malonyl-CoA methyl ester -> 3-ketoglutaryl-ACP methyl ester + CO2 + CoA  (cytosol)

13. 3-ketoacyl-ACP-reductase (FabG)
   3-ketoglutaryl-ACP methyl ester + H+ + NADPH -> 3-hydroxyglutaryl-ACP methyl ester + NADP+  (cytosol)

14. 3-hydroxyacyl-ACP-dehydratase (FabZ)
   3-hydroxyglutaryl-ACP methyl ester -> Enoylglutaryl-ACP methyl ester + H2O  (cytosol)

15. Enoyl-ACP-reductase (FabI)
   Enoylglutaryl-ACP methyl ester + H+ + NADPH -> Glutaryl-ACP methyl ester + NADP+  (cytosol)

16. Glutaryl-ACP condensation catalyzed by FabB or FabF
   Glutaryl-ACP methyl ester + H+ + Malonyl-[acyl-carrier protein] -> 3-ketopimeloyl-ACP methyl ester + acyl carrier protein + CO2  (cytosol)

17. 3-ketoacyl-ACP-reductase (FabG)
   3-ketopimeloyl-ACP methyl ester + H+ + NADPH -> 3-hydroxypimeloyl-ACP methyl ester + NADP+  (cytosol)

18. 3-hydroxyacyl-ACP-dehydratase (FabZ)
   3-hydroxypimeloyl-ACP methyl ester -> Enoylpimeloyl-ACP methyl ester + H2O  (cytosol)

19. Enoyl-ACP-reductase (FabI)
   Enoylpimeloyl-ACP methyl ester + H+ + NADPH -> NADP+ + Pimeloyl-ACP methyl ester  (cytosol)

20. Cleavage of ester from pimeloyl-ACP methyl ester (BioH), EC 3.1.1.85
   H2O + Pimeloyl-ACP methyl ester -> H+ + methanol + Pimeloyl-ACP  (cytosol)
   Genes: 526982.3.5298_4.peg